1290.137 (emmamglass/ProbioticsAndWomensHealth): Glycerolipid metabolism
Organism: Staphylococcus hominis
9 reactions and 14 genes.
The model file names no subsystems; reactions are grouped by the subsystem or pathway that their identifiers have in BiGG, VMH, KEGG or MetaCyc, so a group may be only a fragment of its pathway.
Gene identifiers with a prefix, such as shom:EGX58_04865, appear to be sequence matches in KEGG and can belong to other species.

reaction | equation | compartment | EC | gene rule | PMID
rxn15315_c: Triacylglycerol acylhydrolase | Triglyceride + H2O <-> 1,2-Diacyl-sn-glycerol + Fatty acid + H+ | cytosol | 3.1.1.3 | shom:EGX58_04865 | -
rxn32139_c: D-Glyceraldehyde:Nad+ Oxidoreductase | D-Glyceraldehyde + H2O + NAD -> NADH + 2 H+ + Glycerate | cytosol | 1.2.1.3 | shom:EGX58_06300 or shom:EGX58_08535 or shom:EGX58_08015 | -
rxn15536_c: Diacylglycerol Acylhydrolase | 1,2-Diacyl-sn-glycerol + H2O <-> Carboxylic acid + Glyceride + H+ | cytosol | 3.1.1.3, 3.1.1.79 | shom:EGX58_04865 | -
rxn15667_c: Monoacylglycerol Acylhydrolase | H2O + Glyceride <-> Carboxylic acid + H+ + Glycerol | cytosol | 3.1.1.23, 3.1.1.79 | thb:N186_08475 or dmt:DESME_01210 or snl:BJD96_10735 | -
rxn00615_c: ATP:glycerol 3-phosphotransferase | ATP + Glycerol <-> ADP + H+ + Glycerol-3-phosphate | cytosol | 2.7.1.30 | shom:EGX58_00285 | -
rxn06671_c: Diglucosyl diacylglycerol synthase | Glcbeta1->3acyl2Gro + UDP-glucose <-> Diglucosyl-diacylglycerol + UDP | cytosol | 2.4.1.-, 2.4.1.315 | shom:EGX58_01805 | -
rxn06850_c: Phosphatidylglycerol:Membrane-Derived-Oligosaccharide-D-Glucose Glycerophosphotransferase | Phosphatidylglycerol + Diglucosyl-diacylglycerol <-> Glycerophosphoglycoglycerolipid + 1,2-Diacyl-sn-glycerol | cytosol | 2.7.8.20 | orn:DV701_17895 or shom:EGX58_02695 | -
rxn06219_c: UDPglucose:1,2-diacylglycerol 3-D-glucosyltransferase | UDP-glucose + 1,2-Diacyl-sn-glycerol <-> Glcbeta1->3acyl2Gro + UDP | cytosol | 2.4.1.157, 2.4.1.336 | shom:EGX58_01805 | -
rxn06139_c: ATP:1,2-diacylglycerol 3-phosphotransferase | ATP + 1,2-Diacyl-sn-glycerol <-> ADP + H+ + 1,2-diacyl-sn-glycerol 3-phosphate | cytosol | 2.7.1.107 | vhl:BME96_02270 or shom:EGX58_08640 or apr:Apre_0330 | -